A KEGG organism pathway
Organism: Mariniblastus fucicola (Prokaryotes > Bacteria > Planctomycetota > Mariniblastus)
Derived from the reference map by orthology, which does not show that the pathway is active here.

## Reaction sequence 1
(1) Sulfate => Adenylyl sulfate. ATP + Sulfate <=> Diphosphate + Adenylyl sulfate (R00529, EC 2.7.7.4). Catalysed by bifunctional enzyme CysN/CysC: cysNC (MFFC18_01040); sulfate adenylyltransferase subunit 2: cysD (MFFC18_01050).
(2) Adenylyl sulfate => 3'-Phosphoadenylyl sulfate. ATP + Adenylyl sulfate <=> ADP + 3'-Phosphoadenylyl sulfate (R00509, EC 2.7.1.25). Catalysed by adenylylsulfate kinase: cysC (MFFC18_15650); bifunctional enzyme CysN/CysC: cysNC.
(3) 3'-Phosphoadenylyl sulfate => Sulfite. Thioredoxin + 3'-Phosphoadenylyl sulfate <=> Thioredoxin disulfide + Sulfite + Adenosine 3',5'-bisphosphate (R02021, EC 1.8.4.8). Catalysed by phosphoadenosine phosphosulfate reductase: cysH (MFFC18_44000).
(4) Sulfite => Hydrogen sulfide. Hydrogen sulfide + 6 Oxidized ferredoxin + 3 H2O <=> Sulfite + 6 Reduced ferredoxin + 6 H+ (R00859, EC 1.8.7.1). Catalysed by sulfite reductase (ferredoxin): cysI (MFFC18_43990).

## Further reactions
- Thiosulfate => Tetrathionate. 2 Thiosulfate + 2 Ferricytochrome c <=> Tetrathionate + 2 Ferrocytochrome c (R00029, EC 1.8.2.2). Catalysed by thiosulfate dehydrogenase: MFFC18_15680.
- Hydrogen sulfide => L-Cysteine. O-Acetyl-L-serine + Hydrogen sulfide <=> L-Cysteine + Acetate (R00897, EC 2.5.1.47). Catalysed by cysteine synthase: cysK1_1 (MFFC18_41520), cysK1_2 (MFFC18_44840).

This pathway is Sulfur cycle - Mariniblastus fucicola.
KEGG pathway mff01320
Class: Pathway map

## Modules complete in this genome
- Cysteine biosynthesis, serine => cysteine (M00021)
- Assimilatory sulfate reduction, sulfate => H2S (M00176)
